One subsystem of AGORA2 Escherichia coli H494, a genome-scale metabolic model of Escherichia coli H494, version 2.01: 21 reactions and 24 genes.

1. Lysine biosynthesis AAA pathway 2/AcetylCoA to Lysine
   N2-Acetyl-L-aminoadipyl-delta-phosphate + Nicotinamide adenine dinucleotide phosphate - reduced -> N2-Acetyl-L-aminoadipate semialdehyde + Nicotinamide adenine dinucleotide phosphate + hydrogenphosphate  (cytosol)
   Genes: ESQG_RS05845 or WP_001289165.1 or WP_000799956.1

2. N2-(D-1-carboxylethyl)-L-lysine:NADP+ oxidoreductase (L-lysine-forming)
   Water + Lysopine + Nicotinamide adenine dinucleotide phosphate <-> proton + L-lysine + Nicotinamide adenine dinucleotide phosphate - reduced + Pyruvate  (cytosol)
   Genes: WP_001295331.1 or ESQG_RS08025

3. Lysine 2,3-aminomutase (EC 5.4.3.2)
   L-lysine <-> (3S)-3,6-Diaminohexanoate  (cytosol)
   Genes: ESQG_RS15965

4. lysine decarboxylase, EC 4.1.1.18
   proton + L-lysine -> 1,5-Diaminopentane + Carbon dioxide  (cytosol)
   Genes: (WP_001300904.1 or WP_000978647.1) or ESQG_RS15590 or ESQG_RS18010

5. Cadaverine aminotranferase
   1,5-Diaminopentane + 2-Oxoglutarate -> L-glutamate + Water + proton + Piperideine  (cytosol)

6. 5-aminopentanoate:2-oxoglutarate aminotransferase, EC 2.6.1.48
   5-Aminopentanoate + 2-Oxoglutarate <-> L-glutamate + 5-Oxopentanoate  (cytosol)

7. succinyldiaminopimelate transaminase, EC 2.6.1.17
   2-Oxoglutarate + N-Succinyl-LL-2,6-diaminoheptanedioate <-> L-glutamate + N-Succinyl-2-L-amino-6-oxoheptanedioate  (cytosol)
   Genes: 656405.3.3720_8.peg

8. glutarate-semialdehyde:NAD+ oxidoreductase, EC 1.2.1.20
   Water + Nicotinamide adenine dinucleotide + 5-Oxopentanoate <-> Glutarate + 2 proton + Nicotinamide adenine dinucleotide - reduced  (cytosol)

9. glutaryl-CoA synthetase, EC 6.2.1.6
   ATP + Coenzyme A + Glutarate -> ADP + glutaryl-CoA(5-) + hydrogenphosphate  (cytosol)

10. Piperideine dehydrogenase, EC 1.5.1
   2 Water + Nicotinamide adenine dinucleotide + Piperideine -> 5-Aminopentanoate + proton + Nicotinamide adenine dinucleotide - reduced  (cytosol)

11. Lysine racemase
   L-lysine <-> D-lysine  (cytosol)
   Genes: ESQG_RS00985 or ESQG_RS22500

12. D-2,6-Diaminohexanoic acid 5,6-aminomutase
   D-lysine <-> 2,5-Diaminohexanoate  (cytosol)
   Genes: WP_000045305.1

13. 4-hydroxy-tetrahydrodipicolinate synthase
   L-Aspartate 4-semialdehyde + Pyruvate <-> 4-hydroxy-tetrahydrodipicolinate + Water + proton  (cytosol)
   Genes: 656405.3.120.peg

14. 4-hydroxy-tetrahydrodipicolinate reductase
   4-hydroxy-tetrahydrodipicolinate + proton + Nicotinamide adenine dinucleotide - reduced <-> Water + Nicotinamide adenine dinucleotide + 2,3,4,5-Tetrahydrodipicolinate  (cytosol)
   Genes: 656405.3.1385.peg

15. tetrahydrodipicolinate succinylase, EC 2.3.1.117
   Water + Succinyl-CoA + 2,3,4,5-Tetrahydrodipicolinate -> Coenzyme A + N-Succinyl-2-L-amino-6-oxoheptanedioate  (cytosol)
   Genes: 656405.3.1246.peg

16. N-acetyl-L,L-diaminopimelate deacetylase, EC 3.5.1.47
   Water + N6-Acetyl-LL-2,6-diaminoheptanedioate <-> LL-2,6-Diaminoheptanedioate + Acetate  (cytosol)
   Genes: 656405.3.4770_17.peg

17. diaminopimelate epimerase, EC 5.1.1.7
   LL-2,6-Diaminoheptanedioate <-> meso-2,6-Diaminoheptanedioate  (cytosol)
   Genes: ESQG_RS01160 or WP_001160654.1

18. diaminopimelate decarboxylase, EC 4.1.1.20
   meso-2,6-Diaminoheptanedioate + proton -> Carbon dioxide + L-lysine  (cytosol)
   Genes: 656405.3.463_21.peg or 656405.3.4785_22.peg

19. HMR 6975, EC 2.1.1.43
   S-Adenosyl-L-methionine + Peptidyl-L-lysine -> Protein N6-Methyl-L-Lysine + S-Adenosyl-L-homocysteine  (cytosol)
   Genes: ESQG_RS22000

20. S-Adenosyl-L-Methionine:Cytochrome-C-L-Lysine N6-Methyltransferase, EC 2.1.1.43
   Protein N6-Methyl-L-Lysine + S-Adenosyl-L-methionine -> Protein N6,N6-dimethyl-L-lysine + S-Adenosyl-L-homocysteine  (cytosol)
   Genes: ESQG_RS22000

21. succinyl-diaminopimelate desuccinylase, EC 3.5.1.18
   Water + N-Succinyl-LL-2,6-diaminoheptanedioate -> LL-2,6-Diaminoheptanedioate + Succinate  (cytosol)
   Genes: 656405.3.128.peg

Genes: 656405.3.1385.peg, 656405.3.120.peg, ESQG_RS05845, WP_001289165.1, WP_000799956.1, WP_001295331.1, ESQG_RS08025, WP_000045305.1, 656405.3.4770_17.peg, 656405.3.463_21.peg, 656405.3.4785_22.peg, ESQG_RS01160, WP_001160654.1, ESQG_RS22000, ESQG_RS15965, WP_001300904.1, WP_000978647.1, ESQG_RS15590, ESQG_RS18010, ESQG_RS00985, ESQG_RS22500, 656405.3.128.peg, 656405.3.3720_8.peg, 656405.3.1246.peg

Subsystem: Lysine metabolism